One subsystem of reduced_model_ZeLa_P6_Bio144 (LewisLabUCSD/iCHO3K), a genome-scale metabolic model of an organism or community that the file does not name: 175 reactions and 141 genes.

1. adenylate kinase, EC 2.7.4.3
   atp c10h12n5o13p3 + amp c10h12n5o7p <-> 2 adp c10h12n5o10p2  (cytosol)
   Genes: Cmpk1 or Ak1 or Ak5 or Ak7 or Ak8 or Ak9 or LOC100774576

2. adenylate kinase, mitochondrial, EC 2.7.4.3
   atp c10h12n5o13p3 + amp c10h12n5o7p <-> 2 adp c10h12n5o10p2  (mitochondrion)
   Genes: Ak2 or Ak3 or LOC100774512 or Ak4

3. adentylate kinase (GTP), EC 2.7.4.10, 2.7.4.4
   gtp c10h12n5o14p3 + amp c10h12n5o7p <-> adp c10h12n5o10p2 + gdp c10h12n5o11p2  (mitochondrion)
   Genes: Ak3

4. adenylate cyclase, EC 4.6.1.1
   atp c10h12n5o13p3 -> diphosphate + camp c10h11n5o6p  (cytosol)
   Genes: Adcy1 or Adcy2 or Adcy3 or Adcy4 or Adcy5 or Adcy6 or Adcy7 or Adcy9 or Adcy10 or LOC113837458

5. adenosine kinase, nucleus, EC 2.7.1.20, 2.7.1.74
   atp c10h12n5o13p3 + adenosine -> H+ + adp c10h12n5o10p2 + amp c10h12n5o7p  (nucleus)
   Genes: Adk

6. ADPribose diphosphatase, EC 3.6.1.13
   h2o + adpribose c15h21n5o14p2 -> amp c10h12n5o7p + 2 H+ + alpha-d-ribose 5-phosphate  (cytosol)
   Genes: Nudt5 or Adprm

7. Adenosine monophosphate deaminase, EC 3.5.4.17, 3.5.4.6
   amp c10h12n5o7p + H+ + h2o -> ammonium + imp c10h11n4o8p  (cytosol)
   Genes: Ampd2 or Ampd1 or Ampd3

8. adenylosuccinate synthase, EC 6.3.4.4
   l-aspartate(1-) + gtp c10h12n5o14p3 + imp c10h11n4o8p -> 2 H+ + phosphate + gdp c10h12n5o11p2 + n6-(1,2-dicarboxyethyl)-amp  (cytosol)
   Genes: Adss2 or Adss1

9. adenylosuccinate lyase
   n6-(1,2-dicarboxyethyl)-amp -> fumarate + amp c10h12n5o7p  (cytosol)
   Genes: Adsl

10. IMP dehydrogenase, EC 1.1.1.205
   h2o + NAD+ + imp c10h11n4o8p -> H+ + NADH + xanthosine 5'-phosphate  (cytosol)
   Genes: Impdh1 or Impdh2

11. GMP synthase, EC 6.3.5.2
   atp c10h12n5o13p3 + h2o + l-glutamine + xanthosine 5'-phosphate -> amp c10h12n5o7p + 2 H+ + diphosphate + l-glutamate(1-) + gmp c10h12n5o8p  (cytosol)
   Genes: Gmps

12. guanylate kinase (GMP:ATP), EC 2.7.4.8
   atp c10h12n5o13p3 + gmp c10h12n5o8p <-> adp c10h12n5o10p2 + gdp c10h12n5o11p2  (cytosol)
   Genes: Guk1

13. GMP reductase, EC 1.7.1.7
   2 H+ + NADPH + gmp c10h12n5o8p -> ammonium + NADP+ + imp c10h11n4o8p  (cytosol)
   Genes: Gmpr2 or Gmpr

14. 5'-nucleotidase (GMP), EC 3.1.3.5
   h2o + gmp c10h12n5o8p -> phosphate + guanosine  (cytosol)
   Genes: Nt5c2 or Nt5c or Nt5c1b or Nt5c1a or Nt5c3a or Nt5e

15. 5'-nucleotidase (XMP), EC 3.1.3.5
   h2o + xanthosine 5'-phosphate -> phosphate + xanthosine  (cytosol)
   Genes: Nt5c2 or Nt5c or Nt5c1b or Nt5c1a or Nt5c3a or Nt5e

16. purine-nucleoside phosphorylase (Xanthosine), EC 2.4.2.-, 2.4.2.1
   phosphate + xanthosine <-> alpha-d-ribose 1-phosphate + xanthine  (cytosol)
   Genes: Pnp

17. purine-nucleoside phosphorylase (Adenosine), EC 2.4.2.1
   phosphate + adenosine <-> adenine + alpha-d-ribose 1-phosphate  (cytosol)
   Genes: Pnp

18. ATP diphosphohydrolase, EC 3.1.3, 3.1.3.2, 3.6.1.15
   h2o + adp c10h12n5o10p2 -> H+ + phosphate + amp c10h12n5o7p  (extracellular space)
   Genes: Entpd3 or Entpd2 or Entpd5 or Entpd1 or Entpd6 or Entpd8

19. 3',5'-bisphosphate nucleotidase, EC 3.1.3.7, 3.1.3.97
   h2o + adenosine 3',5'-bismonophosphate -> amp c10h12n5o7p + phosphate  (cytosol)
   Genes: Bpnt1

20. ATPcytidine 5-phosphotransferase, EC 2.7.1.213, 2.7.1.48
   atp c10h12n5o13p3 + cytidine -> H+ + adp c10h12n5o10p2 + cmp c9h12n3o8p  (cytosol)
   Genes: Uck1 or Uck2

21. cytidylate kinase (CMP), EC 2.7.4.14, 2.7.4.25
   atp c10h12n5o13p3 + cmp c9h12n3o8p <-> adp c10h12n5o10p2 + cdp c9h12n3o11p2  (cytosol)
   Genes: Cmpk1 or Ak9 or Ak7 or Ak8

22. cytidylate kinase (CMP,dGTP)
   dgtp c10h12n5o13p3 + cmp c9h12n3o8p <-> cdp c9h12n3o11p2 + dgdp c10h12n5o10p2  (cytosol)
   Genes: Cmpk1

23. cytidylate kinase (CMP)(GTP)
   gtp c10h12n5o14p3 + cmp c9h12n3o8p <-> gdp c10h12n5o11p2 + cdp c9h12n3o11p2  (cytosol)
   Genes: Cmpk1 or Ak9 or Ak5 or Ak7 or Ak8

24. cytidylate kinase (dCMP)
   ctp c9h12n3o14p3 + dcmp c9h12n3o7p <-> cdp c9h12n3o11p2 + dcdp c9h12n3o10p2  (cytosol)
   Genes: Cmpk1

25. cytidylate kinase (CMP,CTP)
   ctp c9h12n3o14p3 + cmp c9h12n3o8p <-> 2 cdp c9h12n3o11p2  (cytosol)
   Genes: Cmpk1

26. cytidylate kinase (CMP,UTP)
   Uridine 5'-triphosphate + cmp c9h12n3o8p <-> udp c9h11n2o12p2 + cdp c9h12n3o11p2  (cytosol)
   Genes: Cmpk1

27. cytidylate kinase (CMP,dATP)
   datp c10h12n5o12p3 + cmp c9h12n3o8p <-> cdp c9h12n3o11p2 + dadp c10h12n5o9p2  (cytosol)
   Genes: Cmpk1

28. cytidylate kinase (CMP,dCTP)
   cmp c9h12n3o8p + dctp c9h12n3o13p3 <-> cdp c9h12n3o11p2 + dcdp c9h12n3o10p2  (cytosol)
   Genes: Cmpk1

29. Polyribonucleotide Nucleotidyltransferase
   0.18 adp c10h12n5o10p2 + 0.34 gdp c10h12n5o11p2 + 0.18 udp c9h11n2o12p2 + 0.3 cdp c9h12n3o11p2 -> phosphate + rna  (cytosol)
   Genes: Pnpt1

30. Exodeoxyribonuclease Iii
   h2o + rna -> 0.18 amp c10h12n5o7p + 0.18 ump c9h11n2o9p + 0.3 cmp c9h12n3o8p + 0.34 gmp c10h12n5o8p  (cytosol)
   Genes: Rad1 or Rad9a or Trex2 or Trex1

31. dUTP:cytidine 5-phosphotransferase
   cytidine + dutp c9h11n2o14p3 <-> H+ + cmp c9h12n3o8p + dudp c9h11n2o11p2  (cytosol)
   Genes: Uck1 or Uck2

32. nucleoside-diphosphatase (dUDP), EC 3.6.1.23
   h2o + dudp c9h11n2o11p2 -> H+ + phosphate + dump c9h11n2o8p  (cytosol)
   Genes: Dtymk

33. thymidylate synthase, EC 2.1.1.45
   5,10-methylenetetrahydrofolate + dump c9h11n2o8p -> 7,8-dihydrofolate + dtmp c10h13n2o8p  (cytosol)
   Genes: Tyms

34. 2-deoxynucleoside 5-phosphate N-hydrolase
   2 h2o + dtmp c10h13n2o8p -> d-ribitol 5-phosphate + thymine c5h6n2o2  (cytosol)
   Genes: Dnph1

35. dTMP kinase, EC 2.7.4.12, 2.7.4.13, 2.7.4.9
   atp c10h12n5o13p3 + dtmp c10h13n2o8p <-> adp c10h12n5o10p2 + dtdp c10h13n2o11p2  (cytosol)
   Genes: Dtymk

36. nucleoside-diphosphate kinase (ATP:dTDP), EC 2.7.4.6
   atp c10h12n5o13p3 + dtdp c10h13n2o11p2 <-> adp c10h12n5o10p2 + dttp c10h13n2o14p3  (cytosol)
   Genes: LOC100765627 or Nme7 or Nme3 or Ak9

37. dTTP diphosphatase
   h2o + dttp c10h13n2o14p3 -> H+ + diphosphate + dtmp c10h13n2o8p  (cytosol)
   Genes: Dctpp1

38. uridylate kinase (dUMP)
   atp c10h12n5o13p3 + dump c9h11n2o8p <-> adp c10h12n5o10p2 + dudp c9h11n2o11p2  (cytosol)
   Genes: Cmpk1 or Dtymk

39. Nucleoside-diphosphate kinase (ATP:dUDP), EC 2.7.4.6
   atp c10h12n5o13p3 + dudp c9h11n2o11p2 <-> adp c10h12n5o10p2 + dutp c9h11n2o14p3  (cytosol)
   Genes: LOC100765627 or Nme7 or Nme3 or Ak9

40. dUTP:uridine 5-phosphotransferase Pyrimidine metabolism EC:2.7.1.48
   dutp c9h11n2o14p3 + uridine <-> H+ + ump c9h11n2o9p + dudp c9h11n2o11p2  (cytosol)
   Genes: Uck2 or Uck1 or Uckl1

41. UMP kinase, EC 2.7.4.14, 2.7.4.22, 2.7.4.4
   atp c10h12n5o13p3 + ump c9h11n2o9p <-> adp c10h12n5o10p2 + udp c9h11n2o12p2  (cytosol)
   Genes: Cmpk1

42. cytidylate kinase (dCMP,UTP)
   Uridine 5'-triphosphate + dcmp c9h12n3o7p <-> udp c9h11n2o12p2 + dcdp c9h12n3o10p2  (cytosol)
   Genes: Cmpk1

43. cytidylate kinase (dCMP,dGTP)
   dgtp c10h12n5o13p3 + dcmp c9h12n3o7p <-> dgdp c10h12n5o10p2 + dcdp c9h12n3o10p2  (cytosol)
   Genes: Cmpk1

44. cytidylate kinase (dCMP,dCTP)
   dctp c9h12n3o13p3 + dcmp c9h12n3o7p <-> 2 dcdp c9h12n3o10p2  (cytosol)
   Genes: Cmpk1

45. cytidylate kinase (dCMP,dATP)
   datp c10h12n5o12p3 + dcmp c9h12n3o7p <-> dadp c10h12n5o9p2 + dcdp c9h12n3o10p2  (cytosol)
   Genes: Cmpk1

46. adenylate kinase (d form)
   datp c10h12n5o12p3 + damp c10h12n5o6p <-> 2 dadp c10h12n5o9p2  (cytosol)
   Genes: Cmpk1 or Ak5

47. deoxyadenylate kinase
   atp c10h12n5o13p3 + damp c10h12n5o6p <-> adp c10h12n5o10p2 + dadp c10h12n5o9p2  (cytosol)
   Genes: Cmpk1 or Ak1 or Ak5 or Ak7 or Ak8 or Ak9

48. deoxyadenylate kinase (GTP)
   gtp c10h12n5o14p3 + damp c10h12n5o6p <-> gdp c10h12n5o11p2 + dadp c10h12n5o9p2  (cytosol)
   Genes: Cmpk1

49. Nucleoside-diphosphate kinase (ATP:dADP), EC 2.7.4.6
   atp c10h12n5o13p3 + dadp c10h12n5o9p2 <-> adp c10h12n5o10p2 + datp c10h12n5o12p3  (cytosol)
   Genes: LOC100765627 or Nme7 or Nme3 or Ak9

50. dATP diphosphatase
   h2o + datp c10h12n5o12p3 -> H+ + diphosphate + damp c10h12n5o6p  (cytosol)
   Genes: Dctpp1

51. 2-deoxynucleoside 5-phosphate N-hydrolase
   2 h2o + damp c10h12n5o6p -> adenine + d-ribitol 5-phosphate  (cytosol)
   Genes: Dnph1

52. 5'-nucleotidase (dAMP), EC 3.1.3.5, 3.1.3.89
   h2o + damp c10h12n5o6p -> phosphate + deoxyadenosine  (cytosol)
   Genes: Nt5c2 or Nt5c or Nt5c1b or Nt5c1a or Nt5c3a or Nt5e

53. Deoxyadenosine deaminase, EC 3.5.4.4
   H+ + h2o + deoxyadenosine -> ammonium + deoxyinosine  (cytosol)
   Genes: Ada

54. deoxyadenosine kinase, EC 2.7.1.145, 2.7.1.74, 2.7.1.76
   atp c10h12n5o13p3 + deoxyadenosine -> H+ + adp c10h12n5o10p2 + damp c10h12n5o6p  (cytosol)
   Genes: Adk

55. UMP kinase (dATP)
   datp c10h12n5o12p3 + ump c9h11n2o9p <-> udp c9h11n2o12p2 + dadp c10h12n5o9p2  (cytosol)
   Genes: Cmpk1

56. nucleoside-diphosphate kinase (ATP:UDP), EC 2.7.4.6
   atp c10h12n5o13p3 + udp c9h11n2o12p2 <-> adp c10h12n5o10p2 + Uridine 5'-triphosphate  (cytosol)
   Genes: LOC100765627 or Nme7 or Nme3 or Ak9

57. CTP synthase (NH4), EC 6.3.4.2
   atp c10h12n5o13p3 + ammonium + Uridine 5'-triphosphate -> 2 H+ + phosphate + adp c10h12n5o10p2 + ctp c9h12n3o14p3  (cytosol)
   Genes: Ctps1 or Ctps2

58. Dna-Directed Rna Polymerase
   0.18 atp c10h12n5o13p3 + 0.34 gtp c10h12n5o14p3 + 0.3 ctp c9h12n3o14p3 + 0.18 Uridine 5'-triphosphate -> diphosphate + rna  (cytosol)
   Genes: LOC100766101 or Polr3b or Ripor1 or Polr2b or Polr3e or Polr1h or Polr1a or Tut7 or LOC100773010 or Polr2e or Polrmt or Polr2f or Polr2c or LOC100765719 or Polr3g or Papolg or Polr3gl or Polr1b or Polr3f or Tut4 or Polr1e or Polr2d or Polr2k or Polr3a or Tut1 or LOC100765374 or Polr2h or Tent2 or Polr2g or Polr3d or Polr1c or LOC100761930 or Nqo1 or Polr2a or Polr3c or Polr1d or Papolb

59. nucleoside-diphosphate kinase (ATP:CDP), EC 2.7.4.6
   atp c10h12n5o13p3 + cdp c9h12n3o11p2 <-> adp c10h12n5o10p2 + ctp c9h12n3o14p3  (cytosol)
   Genes: LOC100765627 or Nme7 or Nme3 or Ak9

60. UMP kinase (CTP)
   ctp c9h12n3o14p3 + ump c9h11n2o9p <-> udp c9h11n2o12p2 + cdp c9h12n3o11p2  (cytosol)
   Genes: Cmpk1

61. ribonucleoside-diphosphate reductase (CDP), EC 1.17.4.1
   reduced thioredoxin + cdp c9h12n3o11p2 -> h2o + oxidized thioredoxin + dcdp c9h12n3o10p2  (cytosol)
   Genes: Rrm1 and (Rrm2b or Rrm2)

62. cytidylate kinase (dCMP), EC 2.7.4.13, 2.7.4.14, 2.7.4.25
   atp c10h12n5o13p3 + dcmp c9h12n3o7p <-> adp c10h12n5o10p2 + dcdp c9h12n3o10p2  (cytosol)
   Genes: Cmpk1 or Ak9 or Ak7 or Ak8

63. cytidylate kinase (dCMP)(GTP)
   gtp c10h12n5o14p3 + dcmp c9h12n3o7p <-> gdp c10h12n5o11p2 + dcdp c9h12n3o10p2  (cytosol)
   Genes: Cmpk1 or Ak5 or Ak7 or Ak8

64. nucleoside-diphosphatase (dCDP), EC 3.6.1.12, 3.6.1.6
   h2o + dcdp c9h12n3o10p2 -> H+ + phosphate + dcmp c9h12n3o7p  (cytosol)
   Genes: Dctpp1

65. 2-deoxynucleoside 5-phosphate N-hydrolase
   2 h2o + dcmp c9h12n3o7p -> d-ribitol 5-phosphate + cytosine  (cytosol)
   Genes: Dnph1

66. nucleoside-diphosphate kinase (ATP:dCDP), EC 2.7.4.6
   atp c10h12n5o13p3 + dcdp c9h12n3o10p2 <-> adp c10h12n5o10p2 + dctp c9h12n3o13p3  (cytosol)
   Genes: LOC100765627 or Nme7 or Nme3 or Ak9

67. dCTP diphosphatase
   h2o + dctp c9h12n3o13p3 -> H+ + diphosphate + dcmp c9h12n3o7p  (cytosol)
   Genes: Dctpp1

68. UMP kinase (dCTP)
   ump c9h11n2o9p + dctp c9h12n3o13p3 <-> udp c9h11n2o12p2 + dcdp c9h12n3o10p2  (cytosol)
   Genes: Cmpk1

69. ribonucleoside-diphosphate reductase (UDP), EC 1.17.4.1
   reduced thioredoxin + udp c9h11n2o12p2 -> h2o + oxidized thioredoxin + dudp c9h11n2o11p2  (cytosol)
   Genes: Rrm1 and (Rrm2b or Rrm2)

70. thioredoxin reductase (NADPH), EC 1.6.4.5, 1.8.1.9
   H+ + NADPH + oxidized thioredoxin -> NADP+ + reduced thioredoxin  (cytosol)
   Genes: Txnrd1 or Txnrd3

71. ribonucleoside-diphosphate reductase (ADP), EC 1.17.4.1
   adp c10h12n5o10p2 + reduced thioredoxin -> h2o + oxidized thioredoxin + dadp c10h12n5o9p2  (cytosol)
   Genes: Rrm1 and (Rrm2b or Rrm2)

72. ribonucleoside-diphosphate reductase (GDP), EC 1.17.4.1
   reduced thioredoxin + gdp c10h12n5o11p2 -> h2o + oxidized thioredoxin + dgdp c10h12n5o10p2  (cytosol)
   Genes: Rrm1 and (Rrm2b or Rrm2)

73. deoxyguanylate kinase (dGMP:ATP), EC 2.7.4.12, 2.7.4.13, 2.7.4.8
   atp c10h12n5o13p3 + dgmp c10h12n5o7p <-> adp c10h12n5o10p2 + dgdp c10h12n5o10p2  (cytosol)
   Genes: Guk1

74. Nucleoside-diphosphate kinase (ATP:dGDP), EC 2.7.4.6
   atp c10h12n5o13p3 + dgdp c10h12n5o10p2 <-> adp c10h12n5o10p2 + dgtp c10h12n5o13p3  (cytosol)
   Genes: LOC100765627 or Nme7 or Nme3 or Ak9

75. UMP kinase (dGTP)
   dgtp c10h12n5o13p3 + ump c9h11n2o9p <-> udp c9h11n2o12p2 + dgdp c10h12n5o10p2  (cytosol)
   Genes: Cmpk1

76. UMP kinase (UTP)
   Uridine 5'-triphosphate + ump c9h11n2o9p <-> 2 udp c9h11n2o12p2  (cytosol)
   Genes: Cmpk1

77. UMP kinase (GTP)
   gtp c10h12n5o14p3 + ump c9h11n2o9p <-> gdp c10h12n5o11p2 + udp c9h11n2o12p2  (cytosol)
   Genes: Cmpk1

78. cytidine kinase (GTP), EC 2.7.1.213, 2.7.1.48
   gtp c10h12n5o14p3 + cytidine -> H+ + gdp c10h12n5o11p2 + cmp c9h12n3o8p  (cytosol)
   Genes: Uck1 or Uck2

79. cytidine kinase (ATP), mitochondrial, EC 2.7.1.213, 2.7.1.48
   atp c10h12n5o13p3 + cytidine -> H+ + adp c10h12n5o10p2 + cmp c9h12n3o8p  (mitochondrion)

80. cytidylate kinase (CMP),mitochondrial, EC 2.7.4.14, 2.7.4.25
   atp c10h12n5o13p3 + cmp c9h12n3o8p <-> adp c10h12n5o10p2 + cdp c9h12n3o11p2  (mitochondrion)
   Genes: Cmpk2

81. nucleoside-diphosphate kinase (ATP:CDP), mitochondrial, EC 2.7.4.6
   atp c10h12n5o13p3 + cdp c9h12n3o11p2 <-> adp c10h12n5o10p2 + ctp c9h12n3o14p3  (mitochondrion)
   Genes: Nme6 or Nme4 or Nme3

82. cytidylate kinase (CMP),nuclear, EC 2.7.4.14, 2.7.4.25
   atp c10h12n5o13p3 + cmp c9h12n3o8p <-> adp c10h12n5o10p2 + cdp c9h12n3o11p2  (nucleus)
   Genes: Cmpk1 or Ak9 or Ak7 or Ak8

83. cytidylate kinase (CMP,dGTP),nuclear
   dgtp c10h12n5o13p3 + cmp c9h12n3o8p <-> cdp c9h12n3o11p2 + dgdp c10h12n5o10p2  (nucleus)
   Genes: Cmpk1

84. cytidylate kinase (CMP),nuclear
   gtp c10h12n5o14p3 + cmp c9h12n3o8p <-> cdp c9h12n3o11p2 + gdp c10h12n5o11p2  (nucleus)
   Genes: Cmpk1 or Ak9 or Ak5 or Ak8

85. cytidylate kinase (dCMP,CTP),nuclear
   ctp c9h12n3o14p3 + dcmp c9h12n3o7p <-> cdp c9h12n3o11p2 + dcdp c9h12n3o10p2  (nucleus)
   Genes: Cmpk1

86. cytidylate kinase (CMP,CTP),nuclear
   ctp c9h12n3o14p3 + cmp c9h12n3o8p <-> 2 cdp c9h12n3o11p2  (nucleus)
   Genes: Cmpk1

87. cytidylate kinase (CMP,UTP),nuclear
   Uridine 5'-triphosphate + cmp c9h12n3o8p <-> cdp c9h12n3o11p2 + udp c9h11n2o12p2  (nucleus)
   Genes: Cmpk1

88. cytidylate kinase (CMP,dATP),nuclear
   datp c10h12n5o12p3 + cmp c9h12n3o8p <-> cdp c9h12n3o11p2 + dadp c10h12n5o9p2  (nucleus)
   Genes: Cmpk1

89. cytidylate kinase (CMP,dCTP),nuclear
   dctp c9h12n3o13p3 + cmp c9h12n3o8p <-> cdp c9h12n3o11p2 + dcdp c9h12n3o10p2  (nucleus)
   Genes: Cmpk1

90. nucleoside-diphosphate kinase (ATP:CDP),nuclear, EC 2.7.4.6
   atp c10h12n5o13p3 + cdp c9h12n3o11p2 <-> adp c10h12n5o10p2 + ctp c9h12n3o14p3  (nucleus)
   Genes: LOC100765914 or Ak9

91. UMP kinase (CTP),nuclear
   ctp c9h12n3o14p3 + ump c9h11n2o9p <-> cdp c9h12n3o11p2 + udp c9h11n2o12p2  (nucleus)
   Genes: Cmpk1

92. cytidylate kinase (dCMP,CTP),nuclear
   Uridine 5'-triphosphate + dcmp c9h12n3o7p <-> dcdp c9h12n3o10p2 + udp c9h11n2o12p2  (nucleus)
   Genes: Cmpk1

93. cytidylate kinase (dCMP,dGTP),nuclear
   dgtp c10h12n5o13p3 + dcmp c9h12n3o7p <-> dgdp c10h12n5o10p2 + dcdp c9h12n3o10p2  (nucleus)
   Genes: Cmpk1

94. cytidylate kinase (dCMP,dCTP),nuclear
   dctp c9h12n3o13p3 + dcmp c9h12n3o7p <-> 2 dcdp c9h12n3o10p2  (nucleus)
   Genes: Cmpk1

95. cytidylate kinase (dCMP,dATP),nuclear
   datp c10h12n5o12p3 + dcmp c9h12n3o7p <-> dcdp c9h12n3o10p2 + dadp c10h12n5o9p2  (nucleus)
   Genes: Cmpk1

96. nucleoside-diphosphate kinase (ATP:dADP), nuclear, EC 2.7.4.6
   atp c10h12n5o13p3 + dadp c10h12n5o9p2 <-> datp c10h12n5o12p3 + adp c10h12n5o10p2  (nucleus)
   Genes: LOC100765914 or Ak9

97. UMP kinase (dATP),nuclear
   datp c10h12n5o12p3 + ump c9h11n2o9p <-> dadp c10h12n5o9p2 + udp c9h11n2o12p2  (nucleus)
   Genes: Cmpk1

98. Deoxycytidine kinase, nuclear (UTP), EC 2.7.1.74
   deoxycytidine + Uridine 5'-triphosphate <-> H+ + dcmp c9h12n3o7p + udp c9h11n2o12p2  (nucleus)
   Genes: Dck

99. cytidylate kinase (dCMP),nuclear, EC 2.7.4.13, 2.7.4.14, 2.7.4.25
   atp c10h12n5o13p3 + dcmp c9h12n3o7p <-> adp c10h12n5o10p2 + dcdp c9h12n3o10p2  (nucleus)
   Genes: Cmpk1 or Ak9 or Ak7 or Ak8

100. cytidylate kinase (dCMP,GTP),nuclear
   gtp c10h12n5o14p3 + dcmp c9h12n3o7p <-> dcdp c9h12n3o10p2 + gdp c10h12n5o11p2  (nucleus)
   Genes: Cmpk1 or Ak5 or Ak8

101. nucleoside-diphosphate kinase (ATP:dCDP), nuclear, EC 2.7.4.6
   atp c10h12n5o13p3 + dcdp c9h12n3o10p2 <-> dctp c9h12n3o13p3 + adp c10h12n5o10p2  (nucleus)
   Genes: LOC100765914 or Ak9

102. dCTP diphosphatase, nuclear, EC 3.6.1.12, 3.6.1.65, 3.6.1.9
   dctp c9h12n3o13p3 + h2o -> H+ + diphosphate + dcmp c9h12n3o7p  (nucleus)
   Genes: Dctpp1

103. UMP kinase (dCTP),nuclear
   dctp c9h12n3o13p3 + ump c9h11n2o9p <-> dcdp c9h12n3o10p2 + udp c9h11n2o12p2  (nucleus)
   Genes: Cmpk1

104. nucleoside-diphosphate kinase (ATP:UDP), nuclear, EC 2.7.4.6
   atp c10h12n5o13p3 + udp c9h11n2o12p2 <-> adp c10h12n5o10p2 + Uridine 5'-triphosphate  (nucleus)
   Genes: LOC100765914 or Ak9

105. UMP kinase (UTP),nuclear
   ump c9h11n2o9p + Uridine 5'-triphosphate <-> 2 udp c9h11n2o12p2  (nucleus)
   Genes: Cmpk1

106. UMP kinase (GTP),nuclear
   gtp c10h12n5o14p3 + ump c9h11n2o9p <-> udp c9h11n2o12p2 + gdp c10h12n5o11p2  (nucleus)
   Genes: Cmpk1

107. UMP kinase (dGTP),nuclear
   dgtp c10h12n5o13p3 + ump c9h11n2o9p <-> dgdp c10h12n5o10p2 + udp c9h11n2o12p2  (nucleus)
   Genes: Cmpk1

108. nucleoside-diphosphate kinase (ATP:dGDP), nuclear, EC 2.7.4.6
   atp c10h12n5o13p3 + dgdp c10h12n5o10p2 <-> dgtp c10h12n5o13p3 + adp c10h12n5o10p2  (nucleus)
   Genes: LOC100765914 or Ak9

109. UMP kinase, nuclear, EC 2.7.4.14, 2.7.4.22, 2.7.4.4
   atp c10h12n5o13p3 + ump c9h11n2o9p <-> adp c10h12n5o10p2 + udp c9h11n2o12p2  (nucleus)
   Genes: Cmpk1

110. Deoxyadenosine deaminase, extracellular, EC 3.5.4.4
   H+ + h2o + deoxyadenosine -> ammonium + deoxyinosine  (extracellular space)
   Genes: Ada

111. deoxycytidine kinase, mitochondrial
   atp c10h12n5o13p3 + deoxycytidine -> H+ + adp c10h12n5o10p2 + dcmp c9h12n3o7p  (mitochondrion)
   Genes: Tk2

112. cytidylate kinase (dCMP),mitochondrial, EC 2.7.4.13, 2.7.4.14, 2.7.4.25
   atp c10h12n5o13p3 + dcmp c9h12n3o7p <-> adp c10h12n5o10p2 + dcdp c9h12n3o10p2  (mitochondrion)
   Genes: Cmpk2

113. nucleoside-diphosphate kinase (ATP:dCDP), mitochondrial, EC 2.7.4.6
   atp c10h12n5o13p3 + dcdp c9h12n3o10p2 <-> adp c10h12n5o10p2 + dctp c9h12n3o13p3  (mitochondrion)
   Genes: Nme6 or Nme4 or Nme3

114. dCTP diphosphatase, mitochondrial, EC 3.6.1.12, 3.6.1.65, 3.6.1.9
   h2o + dctp c9h12n3o13p3 -> H+ + diphosphate + dcmp c9h12n3o7p  (mitochondrion)
   Genes: Dctpp1

115. deoxyguanosine kinase, EC 2.7.1.113, 2.7.1.145, 2.7.1.74
   atp c10h12n5o13p3 + deoxyguanosine -> H+ + adp c10h12n5o10p2 + dgmp c10h12n5o7p  (mitochondrion)
   Genes: Dguok

116. deoxyguanylate kinase (dGMP:dATP) (mitochondrial)
   datp c10h12n5o12p3 + dgmp c10h12n5o7p <-> dadp c10h12n5o9p2 + dgdp c10h12n5o10p2  (mitochondrion)

117. nucleoside-diphosphate kinase (ATP:dADP), mitochondrial, EC 2.7.4.6
   atp c10h12n5o13p3 + dadp c10h12n5o9p2 <-> adp c10h12n5o10p2 + datp c10h12n5o12p3  (mitochondrion)
   Genes: Nme6 or Nme4 or Nme3

118. nucleoside-diphosphate kinase (ATP:dGDP), mitochondrial, EC 2.7.4.6
   atp c10h12n5o13p3 + dgdp c10h12n5o10p2 <-> adp c10h12n5o10p2 + dgtp c10h12n5o13p3  (mitochondrion)
   Genes: Nme6 or Nme4 or Nme3

119. deoxyuridine kinase (ATP:Deoxyuridine), EC 2.7.1.145, 2.7.1.21
   atp c10h12n5o13p3 + deoxyuridine -> H+ + adp c10h12n5o10p2 + dump c9h11n2o8p  (cytosol)
   Genes: Tk1 or Tk2

120. guanosine kinase (mitochondrial), EC 2.7.1.73
   atp c10h12n5o13p3 + guanosine -> H+ + adp c10h12n5o10p2 + gmp(3-)  (mitochondrion)

121. guanylate kinase (GMP:ATP), mitochondrial, EC 2.7.4.8
   atp c10h12n5o13p3 + gmp(3-) <-> adp c10h12n5o10p2 + gdp c10h12n5o11p2  (mitochondrion)
   Genes: Guk1

122. guanylate cyclase, EC 4.6.1.1, 4.6.1.2
   gtp c10h12n5o14p3 -> diphosphate + 3',5'-cyclic gmp  (cytosol)
   Genes: LOC100750501 or Npr1 or Gucy2d or LOC100755503 or Gucy2c or Npr2 or Npr3 or ((Gucy1a2 or Gucy1a1) and (Gucy1b1 or LOC100752832))

123. Nucleoside-Triphosphate Diphosphatase
   h2o + atp c10h12n5o13p3 -> H+ + amp c10h12n5o7p + diphosphate  (mitochondrion)
   Genes: Itpa

124. Exodeoxyribonuclease Iii
   h2o + DNA -> 0.2 dgmp c10h12n5o7p + 0.3 dtmp c10h13n2o8p + 0.3 damp c10h12n5o6p + 0.2 dcmp c9h12n3o7p  (cytosol)
   Genes: Rad1 or Rad9a or Trex2 or Trex1

125. 2-deoxynucleoside 5-phosphate N-hydrolase
   2 h2o + dgmp c10h12n5o7p -> d-ribitol 5-phosphate + guanine  (cytosol)
   Genes: Dnph1

126. 5'-nucleotidase (dGMP), EC 3.1.3.5, 3.1.3.89
   h2o + dgmp c10h12n5o7p -> phosphate + deoxyguanosine  (cytosol)
   Genes: Nt5c2 or Nt5c or Nt5c1b or Nt5c1a or Nt5c3a or Nt5e

127. deoxyguanosine kinase
   atp c10h12n5o13p3 + deoxyguanosine -> H+ + adp c10h12n5o10p2 + dgmp c10h12n5o7p  (cytosol)
   Genes: Dguok

128. insosine kinase, mitochondrial, EC 2.7.1.73
   atp c10h12n5o13p3 + inosine -> H+ + adp c10h12n5o10p2 + IMP  (mitochondrion)

129. nucleoside-diphosphatase (IDP), extracellular, EC 3.6.1.5, 3.6.1.6, 3.6.1.64
   h2o + idp c10h11n4o11p2 -> H+ + phosphate + imp c10h11n4o8p  (extracellular space)
   Genes: Cant1 or Entpd1 or Entpd8 or Entpd3

130. nucleoside-diphosphatase (GDP), EC 3.6.1.42, 3.6.1.5, 3.6.1.6
   h2o + gdp c10h12n5o11p2 -> H+ + phosphate + gmp c10h12n5o8p  (cytosol)
   Genes: Nudt16

131. nucleoside-diphosphatase (GDP), extracellular, EC 3.6.1.42, 3.6.1.5, 3.6.1.6
   h2o + gdp c10h12n5o11p2 -> H+ + phosphate + gmp c10h12n5o8p  (extracellular space)
   Genes: Cant1 or Entpd1 or Entpd8 or Entpd3

132. 5'-nucleotidase (GMP), extracellular, EC 3.1.3.5
   h2o + gmp c10h12n5o8p -> phosphate + guanosine  (extracellular space)
   Genes: Nt5e or Nt5c

133. nucleoside-diphosphatase (GDP), Golgi apparatus, EC 3.6.1.42, 3.6.1.5, 3.6.1.6
   gdp c10h12n5o11p2 + h2o -> H+ + gmp c10h12n5o8p + phosphate  (Golgi apparatus)
   Genes: Entpd4

134. nucleoside-diphosphatase (UDP), endoplasmic reticulum, EC 3.1.3.2, 3.6.1.5, 3.6.1.6
   h2o + udp c9h11n2o12p2 -> H+ + phosphate + ump c9h11n2o9p  (endoplasmic reticulum)
   Genes: Entpd4 or Cant1 or Entpd5

135. nucleoside-diphosphatase (UDP), Golgi apparatus, EC 3.1.3.2, 3.6.1.5, 3.6.1.6
   udp c9h11n2o12p2 + h2o -> H+ + phosphate + ump c9h11n2o9p  (Golgi apparatus)
   Genes: Entpd4

136. nucleoside-diphosphatase (UTP), extracellular, EC 3.1.3.2, 3.6.1.15, 3.6.1.39
   h2o + Uridine 5'-triphosphate -> H+ + phosphate + udp c9h11n2o12p2  (extracellular space)
   Genes: Cant1 or Entpd1 or Entpd8 or Entpd3

137. nucleoside-diphosphatase (UDP), extracellular, EC 3.1.3.2, 3.6.1.5, 3.6.1.6
   h2o + udp c9h11n2o12p2 -> H+ + phosphate + ump c9h11n2o9p  (extracellular space)
   Genes: Cant1 or Entpd1 or Entpd8 or Entpd3

138. nucleoside-diphosphate kinase (ATP:GDP), EC 2.7.4.6
   atp c10h12n5o13p3 + gdp c10h12n5o11p2 <-> adp c10h12n5o10p2 + gtp c10h12n5o14p3  (cytosol)
   Genes: LOC100765627 or Nme7 or Nme3 or Ak9

139. nucleoside-diphosphate kinase (ATP:dIDP), EC 2.7.4.6
   atp c10h12n5o13p3 + didp; 2'-deoxyinosine-5'-diphosphate(3-) <-> adp c10h12n5o10p2 + ditp(4-)  (cytosol)
   Genes: LOC100765627 or Nme7 or Nme3 or Ak9

140. nucleoside-diphosphate kinase (ATP:dIDP), mitochondrial, EC 2.7.4.6
   atp c10h12n5o13p3 + didp; 2'-deoxyinosine-5'-diphosphate(3-) <-> adp c10h12n5o10p2 + ditp(4-)  (mitochondrion)
   Genes: Nme6 or Nme4 or Nme3

141. nucleoside-diphosphate kinase (ATP:dIDP), nuclear, EC 2.7.4.6
   atp c10h12n5o13p3 + didp; 2'-deoxyinosine-5'-diphosphate(3-) <-> adp c10h12n5o10p2 + ditp(4-)  (nucleus)
   Genes: LOC100765914 or Ak9

142. nucleoside-diphosphate kinase (ATP:GDP), mitochondrial, EC 2.7.4.6
   atp c10h12n5o13p3 + gdp c10h12n5o11p2 <-> adp c10h12n5o10p2 + gtp c10h12n5o14p3  (mitochondrion)
   Genes: Nme6 or Nme4 or Nme3

143. nucleoside-diphosphate kinase (ATP:GDP), nuclear, EC 2.7.4.6
   atp c10h12n5o13p3 + gdp c10h12n5o11p2 <-> adp c10h12n5o10p2 + gtp c10h12n5o14p3  (nucleus)
   Genes: LOC100765914 or Ak9

144. nucleoside-diphosphate kinase (ATP:UDP), mitochondrial, EC 2.7.4.6
   atp c10h12n5o13p3 + UDP <-> adp c10h12n5o10p2 + Uridine 5'-triphosphate  (mitochondrion)
   Genes: Nme6 or Nme4 or Nme3

145. nucleoside-diphosphate kinase (ATP:dTDP), mitochondrial, EC 2.7.4.6
   atp c10h12n5o13p3 + dtdp c10h13n2o11p2 <-> adp c10h12n5o10p2 + dttp c10h13n2o14p3  (mitochondrion)
   Genes: Nme6 or Nme4 or Nme3

146. dTTP diphosphatase, mitochondrial, EC 3.6.1.19, 3.6.1.9
   h2o + dttp c10h13n2o14p3 -> H+ + diphosphate + dtmp c10h13n2o8p  (mitochondrion)
   Genes: Dctpp1

147. nucleoside-diphosphate kinase (ATP:dTDP), nuclear, EC 2.7.4.6
   atp c10h12n5o13p3 + dtdp c10h13n2o11p2 <-> dttp c10h13n2o14p3 + adp c10h12n5o10p2  (nucleus)
   Genes: LOC100765914 or Ak9

148. dTTP diphosphatase, nuclear, EC 3.6.1.19, 3.6.1.9
   dttp c10h13n2o14p3 + h2o -> H+ + diphosphate + DTMP  (nucleus)
   Genes: Dctpp1

149. nucleoside-diphosphate kinase (ATP:dUDP), nuclear, EC 2.7.4.6
   atp c10h12n5o13p3 + dudp c9h11n2o11p2 <-> adp c10h12n5o10p2 + dutp c9h11n2o14p3  (nucleus)
   Genes: LOC100765914 or Ak9

150. dUTP diphosphatase, nuclear, EC 3.6.1.-, 3.6.1.23, 3.6.1.9
   h2o + dutp c9h11n2o14p3 -> H+ + diphosphate + dump c9h11n2o8p  (nucleus)
   Genes: Dut

151. nucleoside-diphosphate kinase (ATP:IDP), mitochondrial, EC 2.7.4.6
   atp c10h12n5o13p3 + idp(3-) <-> adp c10h12n5o10p2 + itp(3-)  (mitochondrion)
   Genes: Nme6 or Nme4 or Nme3

152. nucleoside-diphosphate kinase (ATP:IDP), nuclear, EC 2.7.4.6
   atp c10h12n5o13p3 + idp c10h11n4o11p2 <-> adp c10h12n5o10p2 + itp c10h11n4o14p3  (nucleus)
   Genes: LOC100765914 or Ak9

153. 5'-nucleotidase (UMP), mitochondrial, EC 3.1.3.5
   h2o + ump(2-) -> phosphate + uridine  (mitochondrion)
   Genes: Nt5m

154. 5'-nucleotidase (CMP), extracellular, EC 3.1.3.5, 3.1.3.91
   h2o + cmp c9h12n3o8p -> cytidine + phosphate  (extracellular space)
   Genes: Nt5e or Nt5c

155. 5'-nucleotidase (AMP), EC 3.1.3.5
   amp c10h12n5o7p + h2o -> phosphate + adenosine  (cytosol)
   Genes: Nt5c2 or Nt5c1b or Nt5c or Nt5c1a or Nt5c3a

156. adenosine kinase, EC 2.7.1.20, 2.7.1.74
   atp c10h12n5o13p3 + adenosine -> amp c10h12n5o7p + H+ + adp c10h12n5o10p2  (cytosol)
   Genes: Adk

157. 5'-nucleotidase (AMP), extracellular, EC 3.1.3.5
   h2o + amp c10h12n5o7p -> adenosine + phosphate  (extracellular space)
   Genes: Nt5e or Nt5c

158. nucleoside-triphosphatase (GTP), EC 3.6.1.15, 3.6.1.5, 3.6.5.1
   h2o + gtp c10h12n5o14p3 -> H+ + phosphate + gdp c10h12n5o11p2  (extracellular space)
   Genes: Cant1 or Entpd1 or Entpd8 or Entpd3 or Ntpcr

159. hypoxanthine dehydrogenase
   h2o + NAD+ + hypoxanthine -> H+ + NADH + xanthine  (cytosol)
   Genes: Xdh

160. sulfate adenylyltransferase, EC 2.7.7.4
   atp c10h12n5o13p3 + H+ + sulfate -> diphosphate + adenosine 5'-phosphosulfate  (cytosol)
   Genes: Papss2 or LOC100762413

161. adenylyl-sulfate kinase, EC 2.7.1.25
   atp c10h12n5o13p3 + adenosine 5'-phosphosulfate -> H+ + adp c10h12n5o10p2 + 3'-phosphoadenosine 5'-phosphosulfate; (2r,3s,4r,5r)-5-(6-amino-9h-purin-9-yl)-4-hydroxy-2-({[(sulfonatooxy)phosphinato]oxy}methyl)oxolan-3-yl phosphate  (cytosol)
   Genes: Papss2 or LOC100762413

162. sulfate adenylyltransferase, nuclear, EC 2.7.7.4
   H+ + atp c10h12n5o13p3 + sulfate -> diphosphate + 5'-adenylyl sulfate(2-)  (nucleus)
   Genes: LOC100762413 or Papss2

163. adenylyl-sulfate kinase, nuclear, EC 2.7.1.25
   atp c10h12n5o13p3 + 5'-adenylyl sulfate(2-) -> H+ + adp c10h12n5o10p2 + 3'-phosphoadenosine 5'-phosphosulfate; (2r,3s,4r,5r)-5-(6-amino-9h-purin-9-yl)-4-hydroxy-2-({[(sulfonatooxy)phosphinato]oxy}methyl)oxolan-3-yl phosphate  (nucleus)
   Genes: LOC100762413 or Papss2

164. thymidine kinase (ATP:thymidine), EC 2.7.1.145, 2.7.1.21
   atp c10h12n5o13p3 + thymidine c10h14n2o5 -> H+ + adp c10h12n5o10p2 + dtmp c10h13n2o8p  (cytosol)
   Genes: Tk2 or Tk1

165. thymidine kinase (ATP:thymidine), EC 2.7.1.145, 2.7.1.21
   atp c10h12n5o13p3 + thymidine c10h14n2o5 -> H+ + adp c10h12n5o10p2 + dtmp c10h13n2o8p  (mitochondrion)
   Genes: Tk2

166. thioredoxin reductase (NADPH), EC 1.6.4.5, 1.8.1.9
   H+ + NADPH + oxidized thioredoxin -> NADP+ + reduced thioredoxin  (mitochondrion)
   Genes: Txnrd3 or Txnrd2

167. UDP-D-glucuronate decarboxylase, Golgi apparatus, EC 4.1.1.35
   H+ + udp-d-glucuronate -> udp-d-xylose + co2  (Golgi apparatus)
   Genes: Uxs1

168. UMP Kinase, mitochondrial, EC 2.7.4.14, 2.7.4.22, 2.7.4.4
   atp c10h12n5o13p3 + ump(2-) <-> adp c10h12n5o10p2 + UDP  (mitochondrion)
   Genes: Cmpk2

169. deoxyuridine kinase (ATP:Deoxyuridine), mitochondrial, EC 2.7.1.145, 2.7.1.21
   atp c10h12n5o13p3 + deoxyuridine -> H+ + adp c10h12n5o10p2 + dump c9h11n2o8p  (mitochondrion)
   Genes: Tk2

170. 5'-nucleotidase (dUMP),mitochondrial, EC 3.1.3.5, 3.1.3.89
   h2o + dump c9h11n2o8p -> phosphate + deoxyuridine  (mitochondrion)
   Genes: Nt5m

171. uridylate kinase (dUMP), mitochondrial, EC 2.7.4.13, 2.7.4.4, 2.7.4.9
   atp c10h12n5o13p3 + dump c9h11n2o8p <-> adp c10h12n5o10p2 + dudp c9h11n2o11p2  (mitochondrion)
   Genes: Cmpk2 or Dtymk

172. nucleoside-diphosphate kinase (ATP:dUDP), mitochondrial, EC 2.7.4.6
   atp c10h12n5o13p3 + dudp c9h11n2o11p2 <-> adp c10h12n5o10p2 + dutp c9h11n2o14p3  (mitochondrion)
   Genes: Nme6 or Nme4 or Nme3

173. dUTP diphosphatase, EC 3.6.1.-, 3.6.1.23, 3.6.1.9
   h2o + dutp c9h11n2o14p3 -> H+ + diphosphate + dump c9h11n2o8p  (mitochondrion)
   Genes: Dut or Itpa

174. nucleoside-diphosphate kinase (ATP:IDP), EC 2.7.4.6
   atp c10h12n5o13p3 + idp c10h11n4o11p2 <-> adp c10h12n5o10p2 + itp c10h11n4o14p3  (cytosol)
   Genes: LOC100765627 or Nme7 or Nme3 or Ak9

175. uridine kinase (ITP:Uridine), EC 2.7.1.48
   itp c10h11n4o14p3 + uridine -> H+ + idp c10h11n4o11p2 + ump c9h11n2o9p  (cytosol)
   Genes: Uck1 or Uck2

Subsystem: NUCLEOTIDE METABOLISM